One subsystem of AGORA 1.03 Bacteroides xylanisolvens SD CC 1b, a genome-scale metabolic model of Bacteroides xylanisolvens SD CC 1b: 27 reactions and 12 genes.

reaction | equation | compartment | EC | gene rule | PMID
dihydroxy-acid dehydratase (2,3-dihydroxy-3-methylbutanoate) | (R)-2,3-Dihydroxy-3-methylbutanoate => 3-methyl-2-oxobutanoate + Water | cytosol | 4.2.1.9 | 702447.3.peg.86 | -
3-methyl-2-oxobutanoate synthase | 3-Carboxy-3-hydroxy-4-methylpentanoate + Coenzyme A + proton <=> 3-methyl-2-oxobutanoate + Acetyl-CoA + Water | cytosol | - | 702447.3.peg.229 | -
Valine Transaminase | 2-Oxoglutarate + L-valine <=> 3-methyl-2-oxobutanoate + L-glutamate(1-) | cytosol | 2.6.1.42, 2.6.1.6 | 702447.3.peg.1007 | -
Isoleucine Transaminase | 2-Oxoglutarate + L-isoleucine <=> 3-methyl-2-oxopentanoate + L-glutamate(1-) | cytosol | 2.6.1.42 | 702447.3.peg.1007 | -
Leucine Transaminase | 2-Oxoglutarate + L-leucine <=> 4-methyl-2-oxopentanoate + L-glutamate(1-) | cytosol | 2.6.1.42, 2.6.1.6, 2.6.1.67 | 702447.3.peg.1007 | -
citramalate synthase | Acetyl-CoA + Water + pyruvate => (R)-2-Methylmalate + Coenzyme A + proton | cytosol | - | 702447.3.peg.232 | -
(R)-2-methylmalate dehydratase | (R)-2-Methylmalate <=> 2-Methylmaleate + Water | cytosol | - | - | -
3-isopropylmalate/(R)-2-methylmalate dehydratase | 2-Methylmaleate + Water <=> D-erythro-3-Methylmalate | cytosol | - | - | -
(2R,3S)-3-methylmalate:NAD+ oxidoreductase | D-erythro-3-Methylmalate + Nicotinamide adenine dinucleotide => 2-Oxobutanoate + carbon dioxide + Nicotinamide adenine dinucleotide - reduced | cytosol | - | - | -
(S)-2-Aceto-2-hydroxybutanoate pyruvate-lyase (carboxylating) | 2-Oxobutanoate + Hydroxy ethyl Thiamin diphosphate <=> (S)-2-Aceto-2-hydroxybutanoate + Thiamine diphosphate | cytosol | - | 702447.3.peg.87 and 702447.3.peg.88 | -
(S)-2-Aceto-2-hydroxybutanoate isomerase | (S)-2-Aceto-2-hydroxybutanoate <=> (R)-3-Hydroxy-3-methyl-2-oxopentanoate | cytosol | - | 702447.3.peg.90 | -
(R)-2,3-Dihydroxy-3-methylpentanoate:NADP+ oxidoreductase | (R)-2,3-Dihydroxy-3-methylpentanoate + Nicotinamide adenine dinucleotide phosphate <=> (R)-3-Hydroxy-3-methyl-2-oxopentanoate + proton + Nicotinamide adenine dinucleotide phosphate - reduced | cytosol | - | 702447.3.peg.90 | -
ketol-acid reductoisomerase (2-Acetolactate) | (S)-2-Aceto-2-hydroxybutanoate + proton + Nicotinamide adenine dinucleotide phosphate - reduced <=> (R)-2,3-Dihydroxy-3-methylpentanoate + Nicotinamide adenine dinucleotide phosphate | cytosol | 1.1.1.86 | 702447.3.peg.90 | -
Dihydroxy-acid dehydratase (2,3-dihydroxy-3-methylpentanoate) | (R)-2,3-Dihydroxy-3-methylpentanoate => 3-methyl-2-oxopentanoate + Water | cytosol | 4.2.1.9 | 702447.3.peg.86 | -
pyruvatethiamin diphosphate acetaldehydetransferase | proton + pyruvate + Thiamine diphosphate => carbon dioxide + Hydroxy ethyl Thiamin diphosphate | cytosol | - | 702447.3.peg.87 and 702447.3.peg.88 | -
2-Acetolactate pyruvate-lyase (carboxylating) | (S)-2-Acetolactate + Thiamine diphosphate <=> Hydroxy ethyl Thiamin diphosphate + pyruvate | cytosol | 2.2.1.6 | 702447.3.peg.87 and 702447.3.peg.88 | -
Lipoamide synthase | S-Acetyldihydrolipoamide + Thiamine diphosphate => Hydroxy ethyl Thiamin diphosphate + lipoamide | cytosol | - | - | -
3-isopropylmalate dehydrogenase (EC 1.1.1.85) | 3-Carboxy-2-hydroxy-4-methylpentanoate + Nicotinamide adenine dinucleotide <=> 3-Carboxy-4-methyl-2-oxopentanoate + proton + Nicotinamide adenine dinucleotide - reduced | cytosol | - | 702447.3.peg.233 | -
2-Oxo-4-methyl-3-carboxypentanoate decarboxylation | 3-Carboxy-4-methyl-2-oxopentanoate + proton => 4-methyl-2-oxopentanoate + carbon dioxide | cytosol | 1.1.1.85 | - | -
3-isopropylmalate dehydratase | 3-Carboxy-2-hydroxy-4-methylpentanoate <=> 2-Isopropylmaleate + Water | cytosol | 4.2.1.33 | 702447.3.peg.230 and 702447.3.peg.231 | -
2-isopropylmalate hydratase | 2-Isopropylmaleate + Water <=> 3-Carboxy-3-hydroxy-4-methylpentanoate | cytosol | 4.2.1.33 | 702447.3.peg.230 and 702447.3.peg.231 | -
ketol-acid reductoisomerase (2,3-dihydroxy-3-methylbutanoate) | (R)-2,3-Dihydroxy-3-methylbutanoate + Nicotinamide adenine dinucleotide phosphate <=> (S)-2-Acetolactate + proton + Nicotinamide adenine dinucleotide phosphate - reduced | cytosol | 1.1.1.383, 1.1.1.86 | 702447.3.peg.90 | -
(S)-2-Acetolactate isomerase | (S)-2-Acetolactate <=> 2-Oxo-3-hydroxyisovalerate | cytosol | - | 702447.3.peg.90 | -
ketol-acid reductoisomerase (2,3-dihydroxy-3-methylbutanoate) | (R)-2,3-Dihydroxy-3-methylbutanoate + Nicotinamide adenine dinucleotide phosphate <=> 2-Oxo-3-hydroxyisovalerate + proton + Nicotinamide adenine dinucleotide phosphate - reduced | cytosol | - | 702447.3.peg.90 | -
Leucine oxidation by gut bacteria | 2 Water + 3 L-leucine => carbon dioxide + 2 Isocaproate + Isovalerate, 3-Methylbutanoate + 3 Ammonium | cytosol | - | - | -
Methylmalonyl Coenzyme A Decarboxylase | proton + (S)-methylmalonyl-CoA(5-) => carbon dioxide + Propanoyl-CoA | cytosol | 4.1.1.41, 4.1.1.9 | 702447.3.peg.2978 and 702447.3.peg.2981 | -
Valine oxidation by gut bacteria | 4 Water + 5 L-valine => carbon dioxide + proton + 6 Isobutyrate, 2-Methylpropanoate + 5 Ammonium | cytosol | - | - | -

Genes: 702447.3.peg.90, 702447.3.peg.229, 702447.3.peg.87, 702447.3.peg.88, 702447.3.peg.232, 702447.3.peg.86, 702447.3.peg.1007, 702447.3.peg.233, 702447.3.peg.230, 702447.3.peg.231, 702447.3.peg.2978, 702447.3.peg.2981

Subsystem: Valine, leucine, and isoleucine metabolism